Alanine, aspartate and glutamate metabolism in Staphylococcus lugdunensis
Subsystem of 28035.9 (emmamglass/PATHGENN), a genome-scale metabolic model of Staphylococcus lugdunensis. It holds 17 reactions and 22 genes.
The model file names no subsystems; reactions are grouped by the subsystem or pathway that their identifiers have in BiGG, VMH, KEGG or MetaCyc, so a group may be only a fragment of its pathway.
The model names genes by KEGG entries, such as paru:CYR75_05580. These are probably homologs, not this organism's own genes.

- L-Alanine + Glyoxalate <-> Pyruvate + Glycine in the cytosol. Alanine--Glyoxylate Aminotransferase (EC 2.6.1.44), encoded by paru:CYR75_05580.
- H2O + NAD + L-Alanine <-> NADH + NH3 + Pyruvate + H+ in the cytosol. L-Alanine:NAD+ oxidoreductase (deaminating) (EC 1.4.1.1), encoded by slg:SLGD_02329 or slg:SLGD_01221.
- 2-Oxosuccinamate + H2O <-> NH3 + Oxaloacetate in the cytosol. 2-Oxosuccinamate amidohydrolase (EC 3.5.1.-, 3.5.1.3), encoded by slg:SLGD_00987.
- 2-Oxoglutarate + L-Aspartate <-> L-Glutamate + Oxaloacetate in the cytosol. 2-oxoglutarate-glutamate aminotransferase (EC 2.6.1.1), encoded by tphg:FUT81_09625.
- ATP + NH3 + L-Glutamate -> ADP + Phosphate + L-Glutamine + H+ in the cytosol. Glutamate-Ammonia Ligase (EC 6.3.1.2), encoded by slg:SLGD_01582.
- H2O + L-Glutamine -> NH3 + L-Glutamate in the cytosol. GLUN (EC 3.5.1.2, 3.5.1.38, 6.3.5.4), encoded by haxi:HAALTHF_04080n or slg:SLGD_01702 or slg:SLGD_01701.
- H2O + NAD + L-Glutamate <-> NADH + NH3 + 2-Oxoglutarate + H+ in the cytosol. L-Glutamate:NAD+ oxidoreductase (deaminating) (EC 1.4.1.2, 1.4.1.3, 1.4.1.4), encoded by slg:SLGD_01902.
- 2-Oxoglutaramate + H2O <-> NH3 + 2-Oxoglutarate in the cytosol. 2-Oxoglutaramate amidohydrolase (EC 3.5.1.-, 3.5.1.111, 3.5.1.3), encoded by slg:SLGD_00987.
- NADP + 2 L-Glutamate <-> NADPH + 2-Oxoglutarate + L-Glutamine + H+ in the cytosol. GOGAT (EC 1.4.1.13), encoded by slg:SLGD_02444 or sln:SLUG_23380.
- H2O + NADP + L-Glutamate <-> NADPH + NH3 + 2-Oxoglutarate + H+ in the cytosol. Glutamate Dehydrogenase 2 (EC 1.4.1.3, 1.4.1.4), encoded by slg:SLGD_02444 or sln:SLUG_23380.
- 2-Oxoglutarate + GABA <-> 4-Oxobutanoate + L-Glutamate in the cytosol. Gaba Transaminase (EC 2.6.1.19), encoded by slg:SLGD_00392.
- L-Glutamine + D-fructose-6-phosphate <-> L-Glutamate + D-Glucosamine phosphate in the cytosol. Glucosamine--Fructose-6-Phosphate Aminotransferase (Isomerizing) (EC 2.6.1.16), encoded by lfb:C1X05_09295 or slg:SLGD_00865.
- 2 H2O + NADP + 1-Pyrroline-5-carboxylate <-> NADPH + L-Glutamate + H+ in the cytosol. (S)-1-Pyrroline-5-Carboxylate:Nadp+ Oxidoreductase (EC 1.5.1.12), encoded by slg:SLGD_00435 or let:O77CONTIG1_03057.
- 2 H2O + NAD + 1-Pyrroline-5-carboxylate <-> NADH + L-Glutamate + H+ in the cytosol. 1-Pyrroline-5-Carboxylate Dehydrogenase (EC 1.5.1.12), encoded by slg:SLGD_00435 or let:O77CONTIG1_03057.
- L-Asparagine + H2O -> NH3 + L-Aspartate in the cytosol. ASNN (EC 3.5.1.1, 3.5.1.38), encoded by slau:SLA_1544 or slg:SLGD_01429.
- ATP + L-Aspartate + Citrulline -> PPi + AMP + 2 H+ + L-Argininosuccinate in the cytosol. ARGSS (EC 6.3.4.5), encoded by slg:SLGD_01897.
- L-Argininosuccinate <-> L-Arginine + Fumarate in the cytosol. 2-(Nomega-L-arginino)succinate arginine-lyase (fumarate-forming) (EC 4.3.2.1), encoded by rsq:Rsph17025_3642 or slg:SLGD_01898.

Genes: paru:CYR75_05580, haxi:HAALTHF_04080n, slg:SLGD_01702, slg:SLGD_01701, tphg:FUT81_09625, slg:SLGD_01582, slg:SLGD_01902, lfb:C1X05_09295, slg:SLGD_00865, rsq:Rsph17025_3642, slg:SLGD_01898, slg:SLGD_00987, slau:SLA_1544, slg:SLGD_01429, slg:SLGD_02444, sln:SLUG_23380, slg:SLGD_02329, slg:SLGD_01221, slg:SLGD_01897, slg:SLGD_00435, let:O77CONTIG1_03057, slg:SLGD_00392